One subsystem of blankName (saracardoso/Metabolic_Models), a genome-scale metabolic model of Homo sapiens: 572 reactions and 55 genes (part 2 of 4).

reaction | equation | compartment | EC | gene rule | PMID
uptake of 2-hydroxy-atorvastatin-acid into hepatocytes | HCO3- [cytosol] + 2-hydroxy-atorvastatin-acid / ortho-hydroxy-atorvastatin acid [extracellular] -> HCO3- [extracellular] + 2-hydroxy-atorvastatin-acid / ortho-hydroxy-atorvastatin acid [cytosol] | several | - | SLCO1B1 or SLCO2B1 | - Closed in the default model.
efflux of 2-hydroxy-atorvastatin-acid into portal blood | 2-hydroxy-atorvastatin-acid / ortho-hydroxy-atorvastatin acid [cytosol] -> 2-hydroxy-atorvastatin-acid / ortho-hydroxy-atorvastatin acid [extracellular] | several | - | - | 14531725, 9804052, 12036392, 18720283 Closed in the default model.
efflux of 2-hydroxy-atorvastatin-lactone into bile | ATP [cytosol] + H2O [cytosol] + 2-hydroxy-atorvastatin-lactone / ortho-hydroxy-atorvastatin lactone [cytosol] -> ADP [cytosol] + H+ [cytosol] + Pi [cytosol] + 2-hydroxy-atorvastatin-lactone / ortho-hydroxy-atorvastatin lactone [extracellular] | several | - | ABCC2 or ABCB1 | 17470524, 16258024 Closed in the default model.
uptake of 2-hydroxy-atorvastatin-lactone into hepatocytes | HCO3- [cytosol] + 2-hydroxy-atorvastatin-lactone / ortho-hydroxy-atorvastatin lactone [extracellular] -> HCO3- [extracellular] + 2-hydroxy-atorvastatin-lactone / ortho-hydroxy-atorvastatin lactone [cytosol] | several | - | SLCO1B1 or SLCO2B1 | - Closed in the default model.
efflux of 2-hydroxy-atorvastatin-lactone into portal blood | 2-hydroxy-atorvastatin-lactone / ortho-hydroxy-atorvastatin lactone [cytosol] -> 2-hydroxy-atorvastatin-lactone / ortho-hydroxy-atorvastatin lactone [extracellular] | several | - | - | 14531725, 9804052, 12036392, 18720283 Closed in the default model.
oxidation of atorvastatin acid to 4-hydroxy-atorvastatin-acid in hepatocytes | H+ + NADPH + O2 + atorvastatin-acid -> H2O + NADP+ + 4-hydroxy-atorvastatin-acid / para-hydroxy-atorvastatin acid | endoplasmic reticulum | 1.14.13.-, 1.14.14.1 | CYP3A5 or CYP2C8 or CYP3A4 | 14531725, 9804052, 12036392, 15998357, 16388406, 18720283 Closed in the default model.
4HATVACIDitr | 4-hydroxy-atorvastatin-acid / para-hydroxy-atorvastatin acid [endoplasmic reticulum] -> 4-hydroxy-atorvastatin-acid / para-hydroxy-atorvastatin acid [cytosol] | several | - | - | - Closed in the default model.
efflux of 4-hydroxy-atorvastatin-acid into bile | ATP [cytosol] + H2O [cytosol] + 4-hydroxy-atorvastatin-acid / para-hydroxy-atorvastatin acid [cytosol] -> ADP [cytosol] + H+ [cytosol] + Pi [cytosol] + 4-hydroxy-atorvastatin-acid / para-hydroxy-atorvastatin acid [extracellular] | several | - | ABCC2 or ABCB1 | 17470524, 16258024 Closed in the default model.
uptake of 4-hydroxy-atorvastatin-acid into hepatocytes | HCO3- [cytosol] + 4-hydroxy-atorvastatin-acid / para-hydroxy-atorvastatin acid [extracellular] -> HCO3- [extracellular] + 4-hydroxy-atorvastatin-acid / para-hydroxy-atorvastatin acid [cytosol] | several | - | SLCO1B1 or SLCO2B1 | - Closed in the default model.
efflux of 4-hydroxy-atorvastatin-acid into portal blood | 4-hydroxy-atorvastatin-acid / para-hydroxy-atorvastatin acid [cytosol] -> 4-hydroxy-atorvastatin-acid / para-hydroxy-atorvastatin acid [extracellular] | several | - | - | 14531725, 9804052, 12036392, 18720283 Closed in the default model.
conversion of 4-hydroxy-atorvastatin-lactone to its acid form in hepatocytes | ATP + 4-hydroxy-atorvastatin-acid / para-hydroxy-atorvastatin acid -> AMP + PPi + 4-hydroxy-atorvastatin-lactone / para-hydroxy-atorvastatin lactone | cytosol | - | - | 11038166, 14531725, 11950779 Closed in the default model.
conversion of 4-hydroxy-atorvastatin-lactone to its acid form in hepatocytes | H2O + 4-hydroxy-atorvastatin-lactone / para-hydroxy-atorvastatin lactone -> H+ + 4-hydroxy-atorvastatin-acid / para-hydroxy-atorvastatin acid | cytosol | 3.1.1.2 | PON3 | 11038166, 14531725, 11950779 Closed in the default model.
efflux of 4-hydroxy-atorvastatin-lactone into bile | ATP [cytosol] + H2O [cytosol] + 4-hydroxy-atorvastatin-lactone / para-hydroxy-atorvastatin lactone [cytosol] -> ADP [cytosol] + H+ [cytosol] + Pi [cytosol] + 4-hydroxy-atorvastatin-lactone / para-hydroxy-atorvastatin lactone [extracellular] | several | - | ABCC2 or ABCB1 | 17470524, 16258024 Closed in the default model.
uptake of 4-hydroxy-atorvastatin-lactone into hepatocytes | HCO3- [cytosol] + 4-hydroxy-atorvastatin-lactone / para-hydroxy-atorvastatin lactone [extracellular] -> HCO3- [extracellular] + 4-hydroxy-atorvastatin-lactone / para-hydroxy-atorvastatin lactone [cytosol] | several | - | SLCO1B1 or SLCO2B1 | - Closed in the default model.
efflux of 4-hydroxy-atorvastatin-lactone into portal blood | 4-hydroxy-atorvastatin-lactone / para-hydroxy-atorvastatin lactone [cytosol] -> 4-hydroxy-atorvastatin-lactone / para-hydroxy-atorvastatin lactone [extracellular] | several | - | - | 14531725, 9804052, 12036392, 18720283 Closed in the default model.
glucuronidation of atorvastatin to atorvastatin acyl glucuronide (G2) in hepatocytes | UDP-glucuronate + atorvastatin-acid -> UDP + atorvastatin-acyl-glucuronide / G2 | endoplasmic reticulum | 2.4.1.17 | UGT2B7 or UGT1A1 or UGT1A8 or UGT1A3 or UGT1A4 | 17470524 Closed in the default model.
spontaneous conversion of glucuronide (G2) to lactone form of atorvastatin | atorvastatin-acyl-glucuronide / G2 -> glucuronate + atorvastatin-lactone | endoplasmic reticulum | - | - | 17470524 Closed in the default model.
oxidation of atorvastatin lactone to 2-hydroxy-atorvastatin-lactone in hepatocytes | H+ + NADPH + O2 + atorvastatin-lactone -> H2O + NADP+ + 2-hydroxy-atorvastatin-lactone / ortho-hydroxy-atorvastatin lactone | endoplasmic reticulum | 1.14.13.-, 1.14.14.1 | CYP3A5 or CYP3A4 | 14531725, 9804052, 12036392, 15998357, 16388406, 18720283 Closed in the default model.
glucuronidation of 2-hydroxy-atorvastatin-lactone in hepatocytes | UDP-glucuronate + 2-hydroxy-atorvastatin-lactone / ortho-hydroxy-atorvastatin lactone -> H+ + UDP + 2-hydroxy-atorvastatin-lactone-glucuronide | endoplasmic reticulum | 2.4.1.17 | UGT1A3 or UGT1A4 | 17470524, 16258024 Closed in the default model.
2HATVLACGLUCitr | 2-hydroxy-atorvastatin-lactone-glucuronide [endoplasmic reticulum] -> 2-hydroxy-atorvastatin-lactone-glucuronide [cytosol] | several | - | - | - Closed in the default model.
efflux of 2-hydroxy-atorvastatin-lactone-glucuronide into bile | ATP [cytosol] + H2O [cytosol] + 2-hydroxy-atorvastatin-lactone-glucuronide [cytosol] -> ADP [cytosol] + H+ [cytosol] + Pi [cytosol] + 2-hydroxy-atorvastatin-lactone-glucuronide [extracellular] | several | - | ABCC2 or ABCB1 | 17470524, 16258024 Closed in the default model.
oxidation of atorvastatin lactone to 4-hydroxy-atorvastatin-lactone in hepatocytes | H+ + NADPH + O2 + atorvastatin-lactone -> H2O + NADP+ + 4-hydroxy-atorvastatin-lactone / para-hydroxy-atorvastatin lactone | endoplasmic reticulum | 1.14.13.-, 1.14.14.1 | CYP3A5 or CYP3A4 | 14531725, 9804052, 12036392, 15998357, 16388406, 18720283 Closed in the default model.
4HATVLACitr | 4-hydroxy-atorvastatin-lactone / para-hydroxy-atorvastatin lactone [endoplasmic reticulum] -> 4-hydroxy-atorvastatin-lactone / para-hydroxy-atorvastatin lactone [cytosol] | several | - | - | - Closed in the default model.
glucuronidation of atorvastatin lactone to atorvastain lactone ether glucuronide (G3) in hepatocytes | UDP-glucuronate + atorvastatin-lactone -> H+ + UDP + atorvastatin-lactone-ether-glucuronide / G3 | endoplasmic reticulum | 2.4.1.17 | UGT2B7 or UGT1A1 or UGT1A8 or UGT1A3 or UGT1A4 | 17470524 Closed in the default model.
spontaneous conversion of atorvastain lactone ether glucuronide (G3) to atorvastatin-lactone in hepatocytes | H2O + atorvastatin-lactone-ether-glucuronide / G3 -> glucuronate + atorvastatin-lactone | endoplasmic reticulum | - | - | 17470524 Closed in the default model.
glucuronidation of atorvastatin to atorvastatin ether glucuronide (G1) in hepatocytes | 2 UDP-glucuronate + atorvastatin-acid -> 2 H+ + 2 UDP + atorvastatin-ether-glucuronide -G1 | endoplasmic reticulum | 2.4.1.17 | UGT1A9 or UGT1A3 or UGT1A4 | 17470524 Closed in the default model.
spontaneous conversion of atorvastatin ether glucuronide (G1) to atorvastatin-acid | 2 H2O + atorvastatin-ether-glucuronide -G1 -> 2 glucuronate + atorvastatin-acid | endoplasmic reticulum | - | - | 17470524 Closed in the default model.
efflux of atorvastatin lactone by P-gp from the enterocytes into lumen | ATP [cytosol] + H2O [cytosol] + atorvastatin-lactone [cytosol] -> ADP [cytosol] + H+ [cytosol] + Pi [cytosol] + atorvastatin-lactone [extracellular] | several | 3.6.3.44 | ABCB1 | 15616150 Closed in the default model.
uptake of atorvastatin-lactone into hepatocytes | HCO3- [cytosol] + atorvastatin-lactone [extracellular] -> HCO3- [extracellular] + atorvastatin-lactone [cytosol] | several | - | SLCO1B1 or SLCO2B1 | - Closed in the default model.
ATVLACitr | atorvastatin-lactone [cytosol] -> atorvastatin-lactone [endoplasmic reticulum] | several | - | - | - Closed in the default model.
passive diffusion of atorvastatin lactone into hepatocytes | atorvastatin-lactone [extracellular] -> atorvastatin-lactone [cytosol] | several | - | - | 21710988, 14531725 Closed in the default model.
exit of rosuvastatin into hepatic vein | rosuvastatin [cytosol] -> rosuvastatin [extracellular] | several | - | - | 11256847, 14693307 Closed in the default model.
RSVitr | rosuvastatin [cytosol] -> rosuvastatin [endoplasmic reticulum] | several | - | - | - Closed in the default model.
demethylation of rosuvastatin in hepatocytes | H+ + NADPH + O2 + 2 SAH + rosuvastatin -> H2O2 + NADP+ + 2 SAM + N-desmethyl-rosuvastatin | endoplasmic reticulum | 1.14.13.- | CYP2C9 or CYP2C19 | 14693307, 11256847, 22108655 Closed in the default model.
glucuronidation of rosuvastatin in hepatocytes | 2 UDP-glucuronate + rosuvastatin -> 2 UDP + rosuvastatin-glucuronide | endoplasmic reticulum | - | - | 14693307, 11256847, 22108655 Closed in the default model.
spontaneous conversion to rosuvastatin-5S-lactone in hepatocytes | rosuvastatin-glucuronide -> 2 glucuronate + rosuvastatin-5S-lactone | endoplasmic reticulum | - | - | 14693307, 11256847, 22108655, 11950779, 15801541 Closed in the default model.
beta-glucuronidase of rosuvastatin-glucuronide in hepatocytes | 2 H2O + rosuvastatin-glucuronide -> 2 glucuronate + 2 H+ + rosuvastatin | endoplasmic reticulum | - | - | 14693307, 11256847, 22108655, 11950779, 15801541 Closed in the default model.
efflux of thiomethyl-sulphoxide-acetaminophen-glucuronide into hepatic vein | ATP [cytosol] + H2O [cytosol] + thiomethyl-sulphoxide-acetaminophen-glucuronide [cytosol] -> ADP [cytosol] + H+ [cytosol] + Pi [cytosol] + thiomethyl-sulphoxide-acetaminophen-glucuronide [extracellular] | several | - | - | 1026559, 11215692 Closed in the default model.
3HPVSCOAitm | 3'-S-hydroxy-pravastatin-CoA [mitochondria] <-> 3'-S-hydroxy-pravastatin-CoA [cytosol] | several | - | - | -
3HPVSCOAitx | 3'-S-hydroxy-pravastatin-CoA [cytosol] -> 3'-S-hydroxy-pravastatin-CoA [peroxisome] | several | - | - | - Closed in the default model.
beta oxidation of 3-S-hydroxy-pravastatin-CoA to tetranor-CoA in hepatocytes, peroxisomes | 2 CoA + 2 H2O + 2 NAD+ + O2 + 3'-S-hydroxy-pravastatin-CoA -> 2 acetyl-CoA + 2 H+ + 2 H2O2 + 2 NADH + 3'-S-hydroxy-pravastatin-tetranor-CoA | peroxisome | 1.3.3.6, 4.2.1.17, 1.1.1.35, 2.3.1.16 | ACAA1 or EHHADH or HSD17B4 or ACOX1 | 1680649 Closed in the default model.
3HPVSTETCOAitx | 3'-S-hydroxy-pravastatin-tetranor-CoA [peroxisome] -> 3'-S-hydroxy-pravastatin-tetranor-CoA [cytosol] | several | - | - | - Closed in the default model.
3ISPVSitr | 3-alpha-iso-pravastatin [endoplasmic reticulum] -> 3-alpha-iso-pravastatin [cytosol] | several | - | - | - Closed in the default model.
efflux of 3-alpha-iso-pravastatin into bile | ATP [cytosol] + H2O [cytosol] + 3-alpha-iso-pravastatin [cytosol] -> ADP [cytosol] + H+ [cytosol] + Pi [cytosol] + 3-alpha-iso-pravastatin [extracellular] | several | - | ABCC2 or ABCB11 or ABCG2 | 16714062, 17177112 Closed in the default model.
uptake of 3-alpha-iso-pravastatin by hepatocytes | HCO3- [cytosol] + 3-alpha-iso-pravastatin [extracellular] -> HCO3- [extracellular] + 3-alpha-iso-pravastatin [cytosol] | several | - | SLCO1B1 or SLCO2B1 | 17177112 Closed in the default model.
3-alpha-iso-pravastatin exit into portal blood | 3-alpha-iso-pravastatin [cytosol] -> 3-alpha-iso-pravastatin [extracellular] | several | - | - | 11192473 Closed in the default model.
3OHACMPitr | 3-hydroxy-acetaminophen [cytosol] -> 3-hydroxy-acetaminophen [endoplasmic reticulum] | several | - | - | - Closed in the default model.
5OHFVSGLUitr | 5-hydroxy-fluvastatin-glucuronide [cytosol] -> 5-hydroxy-fluvastatin-glucuronide [endoplasmic reticulum] | several | - | - | - Closed in the default model.
6CSMVitr | 6'-beta-carboxy-simvastatin-lactone form [cytosol] -> 6'-beta-carboxy-simvastatin-lactone form [endoplasmic reticulum] | several | - | - | - Closed in the default model.
6HMSMVitr | 6'-beta-hydroxy-methyl-simvastatin-lactone form [cytosol] -> 6'-beta-hydroxy-methyl-simvastatin-lactone form [endoplasmic reticulum] | several | - | - | - Closed in the default model.
6OHFVSitr | 6-hydroxy-fluvastatin [cytosol] -> 6-hydroxy-fluvastatin [endoplasmic reticulum] | several | - | - | - Closed in the default model.
6OHFVSGLUitr | 6-hydroxy-fluvastatin-glucuronide [cytosol] -> 6-hydroxy-fluvastatin-glucuronide [endoplasmic reticulum] | several | - | - | - Closed in the default model.
AM1ACCSitr | AM1Ac (cyclosporine) [cytosol] -> AM1Ac (cyclosporine) [endoplasmic reticulum] | several | - | - | - Closed in the default model.
AM1CGLCitr | AM1c-glucuronide (cyclosporine) [cytosol] -> AM1c-glucuronide (cyclosporine) [endoplasmic reticulum] | several | - | - | - Closed in the default model.
CARIBUPGLU_Sitr | S-carboxy ibuprofen glucuronide [cytosol] -> S-carboxy ibuprofen glucuronide [endoplasmic reticulum] | several | - | - | - Closed in the default model.
CRVSM31itr | cerivastatin-M31 [cytosol] -> cerivastatin-M31 [endoplasmic reticulum] | several | - | - | - Closed in the default model.
DEOXFVSitx | deoxy-fluvastatin-dinor [cytosol] -> deoxy-fluvastatin-dinor [peroxisome] | several | - | - | - Closed in the default model.
DESFVSitr | N-desisopropyl-fluvastatin [cytosol] -> N-desisopropyl-fluvastatin [endoplasmic reticulum] | several | - | - | - Closed in the default model.
EPOXTACitr | 31-O-Desmethyl,19-Hydroxy,37, 39-Epoxy-tacrolimus [cytosol] -> 31-O-Desmethyl,19-Hydroxy,37, 39-Epoxy-tacrolimus [endoplasmic reticulum] | several | - | - | - Closed in the default model.
FVSTETitr | des-isopropyl-dihydro-fluvastatin-tetranor [cytosol] -> des-isopropyl-dihydro-fluvastatin-tetranor [endoplasmic reticulum] | several | - | - | - Closed in the default model.
glucuronidation of des-isopropyl-dihydro-fluvastatin-tetranor | UDP-glucuronate + des-isopropyl-dihydro-fluvastatin-tetranor -> H+ + UDP + des-isopropyl-dihydro-fluvastatin-tetranor-glucuronide | endoplasmic reticulum | - | - | 8104114 Closed in the default model.
FVSTETGLUitr | des-isopropyl-dihydro-fluvastatin-tetranor-glucuronide [cytosol] -> des-isopropyl-dihydro-fluvastatin-tetranor-glucuronide [endoplasmic reticulum] | several | - | - | - Closed in the default model.
GLC3MEACPitr | glucuronide-conjugate of 3-methoxy-acetaminophen [cytosol] -> glucuronide-conjugate of 3-methoxy-acetaminophen [endoplasmic reticulum] | several | - | - | - Closed in the default model.
GTACMPitr | glucuronide-thiomethyl-acetaminophen conjugate [cytosol] -> glucuronide-thiomethyl-acetaminophen conjugate [endoplasmic reticulum] | several | - | - | - Closed in the default model.
LSTN1GLUCitr | Losartan-N1-glucuronide [cytosol] -> Losartan-N1-glucuronide [endoplasmic reticulum] | several | - | - | - Closed in the default model.
LSTNM1itr | Losartan-M1 [cytosol] -> Losartan-M1 [endoplasmic reticulum] | several | - | - | - Closed in the default model.
LSTNM2itr | Losartan-M2 [cytosol] -> Losartan-M2 [endoplasmic reticulum] | several | - | - | - Closed in the default model.
LSTNM4itr | Losartan-M4 (glucuronide derivative) [cytosol] -> Losartan-M4 (glucuronide derivative) [endoplasmic reticulum] | several | - | - | - Closed in the default model.
LSTNM5itr | Losartan-M5 [cytosol] -> Losartan-M5 [endoplasmic reticulum] | several | - | - | - Closed in the default model.
NDERSVitr | N-desmethyl-rosuvastatin [cytosol] -> N-desmethyl-rosuvastatin [endoplasmic reticulum] | several | - | - | - Closed in the default model.
PTVSTM3itr | pitavastatin-M3 [cytosol] -> pitavastatin-M3 [endoplasmic reticulum] | several | - | - | - Closed in the default model.
RSVLACitr | rosuvastatin-5S-lactone [cytosol] -> rosuvastatin-5S-lactone [endoplasmic reticulum] | several | - | - | - Closed in the default model.
TMDM3itr | Torasemide-M3 [cytosol] -> Torasemide-M3 [endoplasmic reticulum] | several | - | - | - Closed in the default model.
TMDM5itr | Torasemide-M5 [cytosol] -> Torasemide-M5 [endoplasmic reticulum] | several | - | - | - Closed in the default model.
TSACMGLUCitr | thiomethyl-sulphoxide-acetaminophen-glucuronide [cytosol] -> thiomethyl-sulphoxide-acetaminophen-glucuronide [endoplasmic reticulum] | several | - | - | - Closed in the default model.
H2O2itr | H2O2 [endoplasmic reticulum] -> H2O2 [cytosol] | several | - | - | - Closed in the default model.
UDPRIBc | H2O + NAD+ + UDP-glucuronate -> CO2 + NADH + udp-ribose | cytosol | - | - | - Closed in the default model.
PAPSitr | PAPS [endoplasmic reticulum] -> PAPS [cytosol] | several | - | - | - Closed in the default model.
sulphation of acetaminophen in hepatocytes | PAPS + acetaminophen/paracetamol -> H+ + PAP + sulphate-conjugate-acetaminophen | cytosol | 2.8.2.1 | SULT1A1 | 2088871, 11535246, 9194521, 11215692
efflux of acetaminophen-sulphate into hepatic vein | ATP [cytosol] + H2O [cytosol] + sulphate-conjugate-acetaminophen [cytosol] -> ADP [cytosol] + H+ [cytosol] + Pi [cytosol] + sulphate-conjugate-acetaminophen [extracellular] | several | - | ABCC3 or ABCC4 | 17640958
conjugation of cyclosporine with sulphate for excretion in hepatocytes | PAPS + cyclosporine -> H+ + PAP + cyclosporine-sulphate | cytosol | - | - | 8361996 Closed in the default model.
efflux of cyclosporine-sulphate into bile | ATP [cytosol] + H2O [cytosol] + cyclosporine-sulphate [cytosol] -> ADP [cytosol] + H+ [cytosol] + Pi [cytosol] + cyclosporine-sulphate [extracellular] | several | - | - | 8361996, 8595701, 3276417, 1788988 Closed in the default model.
efflux of cyclosporine-sulphate into hepatic vein | cyclosporine-sulphate [cytosol] -> cyclosporine-sulphate [extracellular] | several | - | - | 8361996, 8595701, 3276417, 1788988 Closed in the default model.
sulphation of thiomethyl-acetaminophen conjugate in hepatocytes | PAPS + thiomethyl-conjugate-acetaminophen -> H+ + PAP + sulphate-conjugate of thiomethyl-acetaminophen | cytosol | - | - | 1026559 Closed in the default model.
efflux of sulphate-thiomethyl-acetaminophen conjugate into hepatic vein | ATP [cytosol] + H2O [cytosol] + sulphate-conjugate of thiomethyl-acetaminophen [cytosol] -> ADP [cytosol] + H+ [cytosol] + Pi [cytosol] + sulphate-conjugate of thiomethyl-acetaminophen [extracellular] | several | - | - | 1026559, 11215692 Closed in the default model.
sulphation of thiomethyl-sulphoxide-conjugate of acetaminophen in hepatocytes | PAPS + thiomethyl-sulphoxide-conjugate-acetaminophen -> H+ + PAP + thiomethyl-sulphoxide-acetaminophen-sulphate | cytosol | - | - | 1026559 Closed in the default model.
efflux of thiomethyl-sulphoxide-acetaminophen-sulphate into hepatic vein | ATP [cytosol] + H2O [cytosol] + thiomethyl-sulphoxide-acetaminophen-sulphate [cytosol] -> ADP [cytosol] + H+ [cytosol] + Pi [cytosol] + thiomethyl-sulphoxide-acetaminophen-sulphate [extracellular] | several | - | - | 1026559, 11215692 Closed in the default model.
oxidation of tacrolimus in hepatocytes | H+ + NADPH + O2 + Tacrolimus -> H2O + NADP+ + 12-HT or M-VI, 12-hydroxy tacrolimus | endoplasmic reticulum | 1.14.13.-, 1.14.14.1 | CYP3A5 or CYP3A4 | 16501005, 12190331, 7536652, 1382896, 17965516 Closed in the default model.
12HTACRitr | 12-HT or M-VI, 12-hydroxy tacrolimus [endoplasmic reticulum] -> 12-HT or M-VI, 12-hydroxy tacrolimus [cytosol] | several | - | - | - Closed in the default model.
efflux of 12-hydroxy tacrolimus into intestinal lumen by ABC transporter | ATP [cytosol] + H2O [cytosol] + 12-HT or M-VI, 12-hydroxy tacrolimus [cytosol] -> ADP [cytosol] + H+ [cytosol] + Pi [cytosol] + 12-HT or M-VI, 12-hydroxy tacrolimus [extracellular] | several | - | - | 12190331 Closed in the default model.
exit of 12-hydroxy tacrolimus into portal blood | 12-HT or M-VI, 12-hydroxy tacrolimus [cytosol] -> 12-HT or M-VI, 12-hydroxy tacrolimus [extracellular] | several | - | - | 12676880, 8732283, 12676880 Closed in the default model.
demethylation of 13-O-desmethyl-tacrolimus to 13,31-O-Didesmethyl-tacrolimus in hepatocytes | H+ + SAH + 13-O-desmethyl tacrolimus, 13-DMT or M-I -> SAM + 13,31-O-Didesmethyl-tacrolimus | endoplasmic reticulum | - | - | 12190331, 7536652, 17965516 Closed in the default model.
13HTACRitr | 13,31-O-Didesmethyl-tacrolimus [endoplasmic reticulum] -> 13,31-O-Didesmethyl-tacrolimus [cytosol] | several | - | - | - Closed in the default model.
efflux of 13,31-O-Didesmethyl-tacrolimus into bile | ATP [cytosol] + H2O [cytosol] + 13,31-O-Didesmethyl-tacrolimus [cytosol] -> ADP [cytosol] + H+ [cytosol] + Pi [cytosol] + 13,31-O-Didesmethyl-tacrolimus [extracellular] | several | - | - | 10348790, 17965516, 12190331, 7534100 Closed in the default model.
exit of 13,31-O-Didesmethyl-tacrolimus into hepatic vein | 13,31-O-Didesmethyl-tacrolimus [cytosol] -> 13,31-O-Didesmethyl-tacrolimus [extracellular] | several | - | - | 10348790, 17965516, 12190331, 7534100 Closed in the default model.
demethylation of 31-O-desmethyl-tacrolimus to 13,31-O-Didesmethyl-tacrolimus in hepatocytes | H+ + SAH + 31-DMT or M-II, 31-O-desmethyl tacrolimus -> SAM + 13,31-O-Didesmethyl-tacrolimus | endoplasmic reticulum | - | - | 12190331, 7536652, 17965516 Closed in the default model.
demthylation of tacrolimus to 13-O-desmethyl tacrolimus in hepatocytes | H+ + SAH + Tacrolimus -> SAM + 13-O-desmethyl tacrolimus, 13-DMT or M-I | endoplasmic reticulum | - | - | 16501005, 12190331, 7536652, 1382896 Closed in the default model.
demthylation of 13-O-desmethyl tacrolimus to 13,15-O-didesmethyl tacrolimus in hepatocytes | H+ + SAH + 13-O-desmethyl tacrolimus, 13-DMT or M-I -> SAM + 13,15-O-didesmethyl tacrolimus | endoplasmic reticulum | - | - | 16501005, 12190331, 7536652, 1382896 Closed in the default model.
1513TACRitr | 13,15-O-didesmethyl tacrolimus [endoplasmic reticulum] -> 13,15-O-didesmethyl tacrolimus [cytosol] | several | - | - | - Closed in the default model.
efflux of 13,15-O-didesmethyl tacrolimus into intestinal lumen by ABC transporter | ATP [cytosol] + H2O [cytosol] + 13,15-O-didesmethyl tacrolimus [cytosol] -> ADP [cytosol] + H+ [cytosol] + Pi [cytosol] + 13,15-O-didesmethyl tacrolimus [extracellular] | several | - | - | 12190331 Closed in the default model.
exit of 13,15-O-didesmethyl tacrolimus into portal blood | 13,15-O-didesmethyl tacrolimus [cytosol] -> 13,15-O-didesmethyl tacrolimus [extracellular] | several | - | - | 12676880, 8732283, 12676880 Closed in the default model.
13DMTitr | 13-O-desmethyl tacrolimus, 13-DMT or M-I [endoplasmic reticulum] -> 13-O-desmethyl tacrolimus, 13-DMT or M-I [cytosol] | several | - | - | - Closed in the default model.
efflux of 13-O-desmethyl tacrolimus into intestinal lumen by ABC transporter | ATP [cytosol] + H2O [cytosol] + 13-O-desmethyl tacrolimus, 13-DMT or M-I [cytosol] -> ADP [cytosol] + H+ [cytosol] + Pi [cytosol] + 13-O-desmethyl tacrolimus, 13-DMT or M-I [extracellular] | several | - | - | 12190331 Closed in the default model.
exit of 13-O-desmethyl tacrolimus into portal blood | 13-O-desmethyl tacrolimus, 13-DMT or M-I [cytosol] -> 13-O-desmethyl tacrolimus, 13-DMT or M-I [extracellular] | several | - | - | 12676880, 8732283, 12676880 Closed in the default model.
oxidation of 4-OH-midazolam to 1,4-Dihydroxy-midazolam in hepatocytes | H+ + NADPH + O2 + 4-OH-midazolam -> H2O + NADP+ + 1,4-Dihydroxy-midazolam | endoplasmic reticulum | 1.14.13.-, 1.14.14.1 | CYP3A5 or CYP3A4 | 8689807, 3196361, 8185679, 18256203, 17635335 Closed in the default model.
14HMDZitr | 1,4-Dihydroxy-midazolam [endoplasmic reticulum] -> 1,4-Dihydroxy-midazolam [cytosol] | several | - | - | - Closed in the default model.
efflux of 1,4-Dihydroxy-midazolam into hepatic vein | 1,4-Dihydroxy-midazolam [cytosol] -> 1,4-Dihydroxy-midazolam [extracellular] | several | - | - | 18256203, 7199324 Closed in the default model.
oxidation of 1-OH-midazolam to 1,4-Dihydroxy-midazolam in hepatocytes | H+ + NADPH + O2 + 1'-OH-midazolam -> H2O + NADP+ + 1,4-Dihydroxy-midazolam | endoplasmic reticulum | 1.14.13.-, 1.14.14.1 | CYP3A5 or CYP3A4 | 8689807, 3196361, 8185679, 18256203, 17635335 Closed in the default model.
demthylation of 15-O-desmethyl tacrolimus to 13,15-O-didesmethyl tacrolimus in hepatocytes | H+ + SAH + 15-DMT or M-III, 15-O-desmethyl tacrolimus -> SAM + 13,15-O-didesmethyl tacrolimus | endoplasmic reticulum | - | - | 12190331, 7536652, 17965516 Closed in the default model.
demethylation of 15-O-desmethyl tacrolimus to 15, 31-O-Didesmethyl-tacrolimus in hepatocytes | H+ + SAH + 15-DMT or M-III, 15-O-desmethyl tacrolimus -> SAM + 15,31-O-Didesmethyl-tacrolimus | endoplasmic reticulum | - | - | 12190331, 7536652, 17965516 Closed in the default model.
1531TACRitr | 15,31-O-Didesmethyl-tacrolimus [endoplasmic reticulum] -> 15,31-O-Didesmethyl-tacrolimus [cytosol] | several | - | - | - Closed in the default model.
efflux of 15, 31-O-Didesmethyl-tacrolimus into bile | ATP [cytosol] + H2O [cytosol] + 15,31-O-Didesmethyl-tacrolimus [cytosol] -> ADP [cytosol] + H+ [cytosol] + Pi [cytosol] + 15,31-O-Didesmethyl-tacrolimus [extracellular] | several | - | - | 10348790, 17965516, 12190331, 7534100 Closed in the default model.
exit of 15, 31-O-Didesmethyl-tacrolimus into hepatic vein | 15,31-O-Didesmethyl-tacrolimus [cytosol] -> 15,31-O-Didesmethyl-tacrolimus [extracellular] | several | - | - | 10348790, 17965516, 12190331, 7534100 Closed in the default model.
demethylation of 31-O-desmethyl tacrolimus to 15, 31-O-Didesmethyl-tacrolimus in hepatocytes | H+ + SAH + 31-DMT or M-II, 31-O-desmethyl tacrolimus -> SAM + 15,31-O-Didesmethyl-tacrolimus | endoplasmic reticulum | - | - | 12190331, 7536652, 17965516 Closed in the default model.
demethylation of tacrolimus to 15-O-desmethyl tacrolimus in hepatocytes | H+ + SAH + Tacrolimus -> SAM + 15-DMT or M-III, 15-O-desmethyl tacrolimus | endoplasmic reticulum | - | - | 16501005, 12190331, 7536652, 1382896 Closed in the default model.
15DMTitr | 15-DMT or M-III, 15-O-desmethyl tacrolimus [endoplasmic reticulum] -> 15-DMT or M-III, 15-O-desmethyl tacrolimus [cytosol] | several | - | - | - Closed in the default model.
efflux of 15-O-desmethyl tacrolimus into intestinal lumen by ABC transporter | ATP [cytosol] + H2O [cytosol] + 15-DMT or M-III, 15-O-desmethyl tacrolimus [cytosol] -> ADP [cytosol] + H+ [cytosol] + Pi [cytosol] + 15-DMT or M-III, 15-O-desmethyl tacrolimus [extracellular] | several | - | - | 12190331 Closed in the default model.
exit of 15-O-desmethyl tacrolimus into portal blood | 15-DMT or M-III, 15-O-desmethyl tacrolimus [cytosol] -> 15-DMT or M-III, 15-O-desmethyl tacrolimus [extracellular] | several | - | - | 12676880, 8732283, 12676880 Closed in the default model.
glucuronidation of 1-OH-midazolam in enterocytes | UDP-glucuronate + 1'-OH-midazolam -> H+ + UDP + 1'-OH-midazolam-glucuronide | endoplasmic reticulum | - | UGT2B4 or UGT2B7 or UGT1A4 | 17998299 Closed in the default model.
1HMDGLUCitr | 1'-OH-midazolam-glucuronide [endoplasmic reticulum] -> 1'-OH-midazolam-glucuronide [cytosol] | several | - | - | - Closed in the default model.
oxidation of midazolam to 1-OH-midazolam in hepatocytes | H+ + NADPH + O2 + Midazolam -> H2O + NADP+ + 1'-OH-midazolam | endoplasmic reticulum | 1.14.13.-, 1.14.14.1 | CYP3A5 or CYP3A4 | 8689807, 3196361, 8185679, 18256203, 17635335 Closed in the default model.
1OHMDZitr | 1'-OH-midazolam [endoplasmic reticulum] -> 1'-OH-midazolam [cytosol] | several | - | - | - Closed in the default model.
efflux of 1-OH-midazolam into portal blood | 1'-OH-midazolam [cytosol] -> 1'-OH-midazolam [extracellular] | several | - | - | 17498391 Closed in the default model.
demethylation of tacrolimus to 31-O-desmethyl tacrolimus in hepatocytes | H+ + SAH + Tacrolimus -> SAM + 31-DMT or M-II, 31-O-desmethyl tacrolimus | endoplasmic reticulum | - | - | 16501005, 12190331, 7536652, 1382896 Closed in the default model.
31DMTitr | 31-DMT or M-II, 31-O-desmethyl tacrolimus [endoplasmic reticulum] -> 31-DMT or M-II, 31-O-desmethyl tacrolimus [cytosol] | several | - | - | - Closed in the default model.
efflux of 31-O-desmethyl tacrolimus into intestinal lumen by ABC transporter | ATP [cytosol] + H2O [cytosol] + 31-DMT or M-II, 31-O-desmethyl tacrolimus [cytosol] -> ADP [cytosol] + H+ [cytosol] + Pi [cytosol] + 31-DMT or M-II, 31-O-desmethyl tacrolimus [extracellular] | several | - | - | 12190331 Closed in the default model.
exit of 31-O-desmethyl tacrolimus into portal blood | 31-DMT or M-II, 31-O-desmethyl tacrolimus [cytosol] -> 31-DMT or M-II, 31-O-desmethyl tacrolimus [extracellular] | several | - | - | 12676880, 8732283, 12676880 Closed in the default model.
conversion of pravastatin to 3-alpha-5-beta-dihydroxy pravastatin in entercoytes | H+ + 2 NADPH + 2 O2 + pravastatin -> 2 H2O + 2 NADP+ + 3'-alpha,5'beta-dihydroxy-pravastatin / 3'-alpha5'beta6'beta-trihydroxy pravastatin | endoplasmic reticulum | 1.14.13.- | CYP3A4 | 9929499, 1680649, 9804052, 11192473 Closed in the default model.
35DHPVSitr | 3'-alpha,5'beta-dihydroxy-pravastatin / 3'-alpha5'beta6'beta-trihydroxy pravastatin [endoplasmic reticulum] -> 3'-alpha,5'beta-dihydroxy-pravastatin / 3'-alpha5'beta6'beta-trihydroxy pravastatin [cytosol] | several | - | - | - Closed in the default model.
3-alpha-5-beta-dihydroxy pravastatin exit into portal blood | 3'-alpha,5'beta-dihydroxy-pravastatin / 3'-alpha5'beta6'beta-trihydroxy pravastatin [cytosol] -> 3'-alpha,5'beta-dihydroxy-pravastatin / 3'-alpha5'beta6'beta-trihydroxy pravastatin [extracellular] | several | - | - | 11192473 Closed in the default model.
uptake of 3-alpha-5-beta-dihydroxy pravastatin by hepatocytes | HCO3- [cytosol] + 3'-alpha,5'beta-dihydroxy-pravastatin / 3'-alpha5'beta6'beta-trihydroxy pravastatin [extracellular] -> HCO3- [extracellular] + 3'-alpha,5'beta-dihydroxy-pravastatin / 3'-alpha5'beta6'beta-trihydroxy pravastatin [cytosol] | several | - | SLCO1B1 or SLCO2B1 | 17177112 Closed in the default model.
formation of 3,5-dihydrodoil simvastatin | H+ + NADPH + O2 + simvastatin lactone form -> NADP+ + 3',5'-dihydrodiol-simvastatin-lactone form | endoplasmic reticulum | 1.14.13.-, 1.14.14.1 | CYP2D6 or CYP3A5 or CYP2C8 or CYP3A4 | 9321523 Closed in the default model.
35DSMVitr | 3',5'-dihydrodiol-simvastatin-lactone form [endoplasmic reticulum] -> 3',5'-dihydrodiol-simvastatin-lactone form [cytosol] | several | - | - | - Closed in the default model.
efflux of 3,5-dihydrodiol-simvastatin-lactone form into bile | ATP [cytosol] + H2O [cytosol] + 3',5'-dihydrodiol-simvastatin-lactone form [cytosol] -> ADP [cytosol] + H+ [cytosol] + Pi [cytosol] + 3',5'-dihydrodiol-simvastatin-lactone form [extracellular] | several | - | - | - Closed in the default model.
conversion of 3-hydroxy-lovastatin lactone to acid form | H2O + 3''-hydroxy-lovastatin lactone form -> H+ + 3''-hydroxy-lovastatin acid form | cytosol | 3.1.1.2 | PON3 | 1929403 Closed in the default model.
release of 3-hydroxy-lovastatin acid form into bile | ATP [cytosol] + H2O [cytosol] + 3''-hydroxy-lovastatin acid form [cytosol] -> ADP [cytosol] + H+ [cytosol] + Pi [cytosol] + 3''-hydroxy-lovastatin acid form [extracellular] | several | - | - | 1929403 Closed in the default model.

Subsystem: Drug metabolism